# Glycine, serine and threonine metabolism - Gordonia sp. JH63
KEGG pathway goj00260
Organism: Gordonia sp. JH63 (Prokaryotes > Bacteria > Actinomycetota > Gordonia)
Projected from a reference pathway through KEGG orthologs, so not all of it need apply to this organism.
Class: Metabolism > Amino acid metabolism

Threonine biosynthesis, aspartate => homoserine => threonine (module M00018, complete in this genome):
(1) L-Aspartate => 4-Phospho-L-aspartate. ATP + L-Aspartate <=> ADP + 4-Phospho-L-aspartate (R00480, EC 2.7.2.4). Catalysed by aspartate kinase: GR168_02395.
(2) 4-Phospho-L-aspartate => L-Aspartate 4-semialdehyde. L-Aspartate 4-semialdehyde + Orthophosphate + NADP+ <=> 4-Phospho-L-aspartate + NADPH + H+ (R02291, EC 1.2.1.11). Catalysed by aspartate-semialdehyde dehydrogenase: GR168_02400.
(3) L-Aspartate 4-semialdehyde <=> L-Homoserine. L-Homoserine + NAD+ <=> L-Aspartate 4-semialdehyde + NADH + H+ (R01773, EC 1.1.1.3). Catalysed by homoserine dehydrogenase: GR168_08980. Alternatively: L-Homoserine + NADP+ <=> L-Aspartate 4-semialdehyde + NADPH + H+ (R01775, EC 1.1.1.3). Catalysed by homoserine dehydrogenase: GR168_08980.
(4) L-Homoserine => O-Phospho-L-homoserine. ATP + L-Homoserine <=> ADP + O-Phospho-L-homoserine (R01771, EC 2.7.1.39). Catalysed by homoserine kinase: GR168_08990.
(5) O-Phospho-L-homoserine => L-Threonine. O-Phospho-L-homoserine + H2O <=> L-Threonine + Orthophosphate (R01466, EC 4.2.3.1). Catalysed by threonine synthase: GR168_08985.

Betaine degradation, bacteria, betaine => pyruvate (module M00975, complete in this genome):
(1) Betaine => N,N-Dimethylglycine. Betaine + NADH + H+ + Oxygen <=> N,N-Dimethylglycine + NAD+ + Formaldehyde + H2O (R13016, EC 1.14.13.251). Catalysed by glycine betaine monooxygenase A: GR168_06115; glycine betaine monooxygenase B: GR168_06110.
(2) N,N-Dimethylglycine => Sarcosine. N,N-Dimethylglycine + Tetrahydrofolate + Oxygen <=> Sarcosine + 5,10-Methylenetetrahydrofolate + Hydrogen peroxide (R01564, EC 1.5.3.10). Catalysed by dimethylglycine oxidase: GR168_06080.
(3) Sarcosine => Glycine. Sarcosine + H2O + Oxygen <=> Glycine + Formaldehyde + Hydrogen peroxide (R00610, EC 1.5.3.1). Catalysed by sarcosine oxidase, subunit alpha: GR168_06095; sarcosine oxidase, subunit beta: GR168_06105; sarcosine oxidase, subunit delta: GR168_06100; sarcosine oxidase, subunit gamma: GR168_06090. Alternatively: Sarcosine + Tetrahydrofolate + Oxygen <=> Glycine + 5,10-Methylenetetrahydrofolate + Hydrogen peroxide (R12967, EC 1.5.3.24). Catalysed by sarcosine oxidase, subunit alpha: GR168_06095; sarcosine oxidase, subunit beta: GR168_06105; sarcosine oxidase, subunit delta: GR168_06100; sarcosine oxidase, subunit gamma: GR168_06090.
(4) Glycine <=> L-Serine. 5,10-Methylenetetrahydrofolate + Glycine + H2O <=> Tetrahydrofolate + L-Serine (R00945, EC 2.1.2.1). Catalysed by glycine hydroxymethyltransferase: GR168_07745, GR168_09030.
(5) L-Serine => Pyruvate. L-Serine <=> Pyruvate + Ammonia (R00220, EC 4.3.1.19). Catalysed by threonine dehydratase: GR168_07595, GR168_08115, ilvA (GR168_14365).

Ectoine biosynthesis, aspartate => ectoine (module M00033, complete in this genome):
(1) L-Aspartate => 4-Phospho-L-aspartate. Reaction R00480 (GR168_02395), as in step 1 of module M00018.
(2) 4-Phospho-L-aspartate => L-Aspartate 4-semialdehyde. Reaction R02291 (GR168_02400), as in step 2 of module M00018.
(3) L-Aspartate 4-semialdehyde => L-2,4-Diaminobutanoate. L-Glutamate + L-Aspartate 4-semialdehyde <=> 2-Oxoglutarate + L-2,4-Diaminobutanoate (R06977, EC 2.6.1.76). Catalysed by diaminobutyrate-2-oxoglutarate transaminase: ectB (GR168_09785).
(4) L-2,4-Diaminobutanoate => N(gamma)-Acetyldiaminobutyrate. L-2,4-Diaminobutanoate + Acetyl-CoA <=> N(gamma)-Acetyldiaminobutyrate + CoA (R06978, EC 2.3.1.178). Catalysed by L-2,4-diaminobutyric acid acetyltransferase: ectA (GR168_09790).
(5) N(gamma)-Acetyldiaminobutyrate => Ectoine. N(gamma)-Acetyldiaminobutyrate <=> H2O + Ectoine (R06979, EC 4.2.1.108). Catalysed by L-ectoine synthase: GR168_09780.

Betaine biosynthesis, choline => betaine (module M00555, complete in this genome):
(1) Choline => Betaine aldehyde. Choline + Oxygen <=> Betaine aldehyde + Hydrogen peroxide (R01022, EC 1.1.3.17). Catalysed by choline oxidase: GR168_04010.
(2) Betaine aldehyde => Betaine. Betaine aldehyde + NAD+ + H2O <=> Betaine + NADH + 2 H+ (R02565, EC 1.2.1.8). Catalysed by betaine-aldehyde dehydrogenase: GR168_04015. Alternatively: Betaine aldehyde + NADP+ + H2O <=> Betaine + NADPH + 2 H+ (R02566, EC 1.2.1.8). Catalysed by betaine-aldehyde dehydrogenase: GR168_04015. Alternatively: Betaine aldehyde + Oxygen + H2O <=> Betaine + Hydrogen peroxide (R08211, EC 1.1.3.17). Catalysed by choline oxidase: GR168_04010.

Serine biosynthesis, glycerate-3P => serine (module M00020, complete in this genome):
(1) 3-Phospho-D-glycerate <=> 3-Phosphonooxypyruvate. 3-Phospho-D-glycerate + NAD+ <=> 3-Phosphonooxypyruvate + NADH + H+ (R01513, EC 1.1.1.95). Catalysed by D-3-phosphoglycerate dehydrogenase / 2-oxoglutarate reductase: GR168_15575.
(2) 3-Phosphonooxypyruvate <=> O-Phospho-L-serine. O-Phospho-L-serine + 2-Oxoglutarate <=> 3-Phosphonooxypyruvate + L-Glutamate (R04173, EC 2.6.1.52). Catalysed by phosphoserine aminotransferase: GR168_05945.
(3) O-Phospho-L-serine => L-Serine. O-Phospho-L-serine + H2O <=> L-Serine + Orthophosphate (R00582, EC 3.1.3.3). Catalysed by phosphoserine phosphatase: serB (GR168_15820); phosphoserine phosphatase: GR168_21975.

Glycine cleavage system (module M00621, complete in this genome):
(1) Glycine + Lipoylprotein <=> [Protein]-S8-aminomethyldihydrolipoyllysine + CO2 (R03425, EC 1.4.4.2). Catalysed by glycine cleavage system P protein (glycine dehydrogenase): gcvP (GR168_13275).
(2) [Protein]-S8-aminomethyldihydrolipoyllysine + Tetrahydrofolate <=> Dihydrolipoylprotein + 5,10-Methylenetetrahydrofolate + Ammonia (R04125, EC 2.1.2.10). Catalysed by glycine cleavage system T protein (aminomethyltransferase): gcvT (GR168_14760).
(3) Dihydrolipoylprotein => Lipoylprotein. Dihydrolipoylprotein + NAD+ <=> Lipoylprotein + NADH + H+ (R03815, EC 1.8.1.4). Catalysed by dihydrolipoyl dehydrogenase: lpdA (GR168_03505), lpdA (GR168_21965).
(4) From the substrate of step 2: Glycine + Tetrahydrofolate => Ammonia + 5,10-Methylenetetrahydrofolate. Glycine + Tetrahydrofolate + NAD+ <=> 5,10-Methylenetetrahydrofolate + Ammonia + CO2 + NADH + H+ (R01221, EC 1.4.1.27). Catalysed by glycine cleavage system P protein (glycine dehydrogenase): gcvP; dihydrolipoyl dehydrogenase: lpdA; glycine cleavage system T protein (aminomethyltransferase): gcvT; glycine cleavage system H protein: gcvH (GR168_13300).

Further reactions:
* Ectoine => N(alpha)-Acetyl-L-2,4-diaminobutyrate. Ectoine + H2O <=> N(alpha)-Acetyl-L-2,4-diaminobutyrate (R09800, EC 3.5.4.44). Catalysed by ectoine hydrolase: GR168_19220.
* L-Serine + L-Homocysteine => L-Cystathionine. L-Serine + L-Homocysteine <=> L-Cystathionine + H2O (R01290, EC 4.2.1.22). Catalysed by cystathionine beta-synthase: GR168_07570.
* L-2,4-Diaminobutanoate => 1,3-Diaminopropane. L-2,4-Diaminobutanoate <=> 1,3-Diaminopropane + CO2 (R07650, EC 4.1.1.86). Catalysed by L-2,4-diaminobutyrate decarboxylase: GR168_03050.
* Ectoine => 5-Hydroxyectoine. Ectoine + 2-Oxoglutarate + Oxygen <=> 5-Hydroxyectoine + Succinate + CO2 (R08050, EC 1.14.11.55). Catalysed by ectoine hydroxylase: thpD (GR168_19825).
* 5-Hydroxyectoine <=> (2S,3S)-2-Acetamido-3-hydroxy-4-aminobutyrate. 5-Hydroxyectoine + H2O <=> (2S,3S)-2-Acetamido-3-hydroxy-4-aminobutyrate (R13638, EC 3.5.4.44). Catalysed by ectoine hydrolase: GR168_19220.
* L-Threonine => 2-Oxobutanoate. L-Threonine <=> 2-Oxobutanoate + Ammonia (R00996, EC 4.3.1.19). Catalysed by threonine dehydratase: GR168_07595, GR168_08115, ilvA.
* L-Serine => L-Cysteine. L-Serine + Hydrogen sulfide <=> L-Cysteine + H2O (R00891, EC 4.2.1.22). Catalysed by cystathionine beta-synthase: GR168_07570.
* L-Serine => Phosphatidylserine. CDP-diacylglycerol + L-Serine <=> CMP + Phosphatidylserine (R01800, EC 2.7.8.8). Catalysed by CDP-diacylglycerol---serine O-phosphatidyltransferase: GR168_03185.
* L-Serine => L-Tryptophan. L-Serine + Indoleglycerol phosphate <=> L-Tryptophan + D-Glyceraldehyde 3-phosphate + H2O (R02722, EC 4.2.1.20). Catalysed by tryptophan synthase alpha chain: GR168_14155; tryptophan synthase beta chain: trpB (GR168_14160); tryptophan synthase beta chain: GR168_22340.
* D-Glycerate => 2-Phospho-D-glycerate. D-Glycerate + ATP <=> 2-Phospho-D-glycerate + ADP (R08572, EC 2.7.1.165). Catalysed by glycerate 2-kinase: GR168_14735, GR168_20815.
* 2-Phospho-D-glycerate <=> 3-Phospho-D-glycerate (R01518, EC 5.4.2.11). Catalysed by 2,3-bisphosphoglycerate-dependent phosphoglycerate mutase: GR168_04605.

Modules complete in this genome:
* Serine biosynthesis, glycerate-3P => serine (M00020)
* Ectoine biosynthesis, aspartate => ectoine (M00033)
* Threonine biosynthesis, aspartate => homoserine => threonine (M00018)
* Betaine biosynthesis, choline => betaine (M00555)
* Glycine cleavage system (M00621)
* Betaine degradation, bacteria, betaine => pyruvate (M00975)
